Cardiolipin Biosynthesis CL(18:2(9Z,12Z)/18:2(9Z,12Z)/18:1(9Z)/18:4(6Z,9Z,12Z,15Z)) (SMP0657569)

Organism: Rattus norvegicus
Category: Metabolite Pathway / Metabolic
Propagated by homology from SMP0217

Description
Cardiolipin (CL) is an important component of the inner mitochondrial membrane where it constitutes about 20% of the total lipid composition. It is essential for the optimal function of numerous enzymes that are involved in mitochondrial energy metabolism (Wikipedia). Cardiolipin biosynthesis occurs mainly in the mitochondria, but there also exists an alternative synthesis route for CDP-diacylglycerol that takes place in the endoplasmic reticulum. This second route may supplement this pathway. All membrane-localized enzymes are coloured dark green in the image. First, dihydroxyacetone phosphate (or glycerone phosphate) from glycolysis is used by the cytosolic enzyme glycerol-3-phosphate dehydrogenase [NAD(+)] to synthesize sn-glycerol 3-phosphate. Second, the mitochondrial outer membrane enzyme glycerol-3-phosphate acyltransferase esterifies an acyl-group to the sn-1 position of sn-glycerol 3-phosphate to form 1-acyl-sn-glycerol 3-phosphate (lysophosphatidic acid or LPA). Third, the enzyme 1-acyl-sn-glycerol-3-phosphate acyltransferase converts LPA into phosphatidic acid (PA or 1,2-diacyl-sn-glycerol 3-phosphate) by esterifying an acyl-group to the sn-2 position of the glycerol backbone. PA is then transferred to the inner mitochondrial membrane to continue cardiolipin synthesis. Fourth, magnesium-dependent phosphatidate cytidylyltransferase catalyzes the conversion of PA into CDP-diacylglycerol. Fifth, CDP-diacylglycerol--glycerol-3-phosphate 3-phosphatidyltransferase synthesizes phosphatidylglycerophosphate (PGP). Sixth, phosphatidylglycerophosphatase and protein-tyrosine phosphatase dephosphorylates PGP to form phosphatidylglycerol (PG). Last, cardiolipin synthase catalyzes the synthesis of cardiolipin by transferring a phosphatidyl group from a second CDP-diacylglycerol to PG. It requires a divalent metal cation cofactor.

References
PMID 15057822, PMID 22673903, PMID 15489334, PMID 15632090